2702.441 (emmamglass/bacterialvaginosis_interactions): Vitamin B6 metabolism
Organism: Gardnerella vaginalis
3 reactions and 2 genes.
The model file names no subsystems; reactions are grouped by the subsystem or pathway that their identifiers have in BiGG, VMH, KEGG or MetaCyc, so a group may be only a fragment of its pathway.
The model names genes by KEGG entries, such as gvh:HMPREF9231_0704. These are probably homologs, not this organism's own genes.

- 4-(Phosphonooxy)-threonine + H2O → 4-Hydroxy-L-threonine + Phosphate in the cytosol. O-Phospho-4-hydroxy-L-threonine phospho-lyase (adding water) (EC 4.2.3.1), encoded by gvh:HMPREF9231_0704.
- Pyridoxol + NADP ⇌ Pyridoxal + NADPH + H+ in the cytosol. PYRIDOXINE-4-DEHYDROGENASE-RXN (EC 1.1.1.65), encoded by gvg:HMPREF0421_20336.
- ATP + Pyridoxal ⇌ Pyridoxal phosphate + ADP + H+ in the cytosol. ATP:pyridoxal 5'-phosphotransferase (EC 2.7.1.35), no gene assigned.